A KEGG organism pathway
Organism: Thermomonas aquatica (Prokaryotes > Bacteria > other Gammaproteobacteria > Thermomonas) (part 5 of 7)
The steps and any description are KEGG's general ones. This genome's genes are matched to them by orthology.

Reaction sequence 73 (genes listed for only part of it)
2. D-4'-Phosphopantothenate <=> (R)-4'-Phosphopantothenoyl-L-cysteine. Reaction R04230 or R04231. No gene is listed for this step.
3. (R)-4'-Phosphopantothenoyl-L-cysteine <=> Pantetheine 4'-phosphate. Reaction R03269. No gene is listed for this step.
4. Pantetheine 4'-phosphate <=> Dephospho-CoA. ATP + Pantetheine 4'-phosphate <=> Diphosphate + Dephospho-CoA (R03035, EC 2.7.7.3). Catalysed by pantetheine-phosphate adenylyltransferase: coaD (FHQ07_12280).
5. Dephospho-CoA <=> CoA. ATP + Dephospho-CoA <=> ADP + CoA (R00130, EC 2.7.1.24). Catalysed by dephospho-CoA kinase: FHQ07_05770.

Reaction sequence 74 (genes listed for only part of it)
1. Pyruvate <=> (R)-2-Methylmalate. Reaction R07399. No gene is listed for this step.
2. (R)-2-Methylmalate <=> 2-Methylmaleate. (R)-2-Methylmalate <=> 2-Methylmaleate + H2O (R03896, EC 4.2.1.35). Catalysed by 3-isopropylmalate/(R)-2-methylmalate dehydratase large subunit: leuC; 3-isopropylmalate/(R)-2-methylmalate dehydratase small subunit: leuD.
3. 2-Methylmaleate <=> D-erythro-3-Methylmalate. 2-Methylmaleate + H2O <=> D-erythro-3-Methylmalate (R03898, EC 4.2.1.35). Catalysed by 3-isopropylmalate/(R)-2-methylmalate dehydratase large subunit: leuC; 3-isopropylmalate/(R)-2-methylmalate dehydratase small subunit: leuD.
4. D-erythro-3-Methylmalate <=> 2-Oxobutanoate. 2-Oxobutanoate + CO2 + NADH + H+ <=> D-erythro-3-Methylmalate + NAD+ (R00994, EC 1.1.1.85). Catalysed by 3-isopropylmalate dehydrogenase: leuB.

Reaction sequence 75 (genes listed for only part of it)
1. 5-(2-Hydroxyethyl)-4-methylthiazole <=> 4-Methyl-5-(2-phosphooxyethyl)thiazole. Reaction R04448. No gene is listed for this step.
2. New starting compound: 4-Amino-5-hydroxymethyl-2-methylpyrimidine <=> 4-Amino-2-methyl-5-(phosphooxymethyl)pyrimidine. ATP + 4-Amino-5-hydroxymethyl-2-methylpyrimidine <=> ADP + 4-Amino-2-methyl-5-(phosphooxymethyl)pyrimidine (R03471, EC 2.7.1.49). Catalysed by hydroxymethylpyrimidine/phosphomethylpyrimidine kinase: thiD.
3. 4-Amino-2-methyl-5-(phosphooxymethyl)pyrimidine <=> 4-Amino-5-hydroxymethyl-2-methylpyrimidine diphosphate. Reaction R04509 (thiD), as in step 7 of reaction sequence 64.
4. 4-Amino-5-hydroxymethyl-2-methylpyrimidine diphosphate + 4-Methyl-5-(2-phosphooxyethyl)thiazole <=> Thiamin monophosphate. 4-Amino-5-hydroxymethyl-2-methylpyrimidine diphosphate + 4-Methyl-5-(2-phosphooxyethyl)thiazole <=> Diphosphate + Thiamin monophosphate (R03223, EC 2.5.1.3). Catalysed by thiamine-phosphate pyrophosphorylase: FHQ07_10875.

Reaction sequence 76 (genes listed for only part of it)
1. 3-Phospho-D-glycerate <=> 3-Phosphonooxypyruvate. 3-Phospho-D-glycerate + NAD+ <=> 3-Phosphonooxypyruvate + NADH + H+ (R01513, EC 1.1.1.95). Catalysed by D-3-phosphoglycerate dehydrogenase / 2-oxoglutarate reductase: FHQ07_04595.
2. 3-Phosphonooxypyruvate <=> O-Phospho-L-serine. O-Phospho-L-serine + 2-Oxoglutarate <=> 3-Phosphonooxypyruvate + L-Glutamate (R04173, EC 2.6.1.52). Catalysed by phosphoserine aminotransferase: serC.
3. O-Phospho-L-serine <=> L-Serine. Reaction R00582. No gene is listed for this step.

Reaction sequence 77 (genes listed for only part of it)
1. Dimethylallyl diphosphate + Isopentenyl diphosphate <=> Geranyl diphosphate. Dimethylallyl diphosphate + Isopentenyl diphosphate <=> Diphosphate + Geranyl diphosphate (R01658, EC 2.5.1.1). Catalysed by farnesyl diphosphate synthase: FHQ07_12950.
2. Geranyl diphosphate + Isopentenyl diphosphate <=> trans,trans-Farnesyl diphosphate. Geranyl diphosphate + Isopentenyl diphosphate <=> Diphosphate + trans,trans-Farnesyl diphosphate (R02003, EC 2.5.1.10). Catalysed by farnesyl diphosphate synthase: FHQ07_12950.
3. trans,trans-Farnesyl diphosphate + Isopentenyl diphosphate <=> Geranylgeranyl diphosphate. Reaction R02061. No gene is listed for this step.

Reaction sequence 78 (genes listed for only part of it)
1. GMP <=> Guanosine. GMP + H2O <=> Guanosine + Orthophosphate (R01227, EC 3.1.3.5). Catalysed by 5'-nucleotidase: FHQ07_01290; 5'/3'-nucleotidase: surE.
2. Guanosine <=> Guanine. Guanosine + Orthophosphate <=> Guanine + alpha-D-Ribose 1-phosphate (R02147, EC 2.4.2.1). Catalysed by purine-nucleoside/S-methyl-5'-thioadenosine phosphorylase / adenosine deaminase: pgeF.
3. Guanine <=> Xanthine. Reaction R01676. No gene is listed for this step.
4. Xanthine <=> Urate. Reaction R02103 or R02107. No gene is listed for this step.

Reaction sequence 79 (genes listed for only part of it)
1. D-Glucose 1-phosphate <=> CDP-glucose. CTP + D-Glucose 1-phosphate <=> Diphosphate + CDP-glucose (R00956, EC 2.7.7.33). Catalysed by glucose-1-phosphate cytidylyltransferase: rfbF (FHQ07_05690).
2. CDP-glucose <=> CDP-4-dehydro-6-deoxy-D-glucose. CDP-glucose <=> CDP-4-dehydro-6-deoxy-D-glucose + H2O (R02426, EC 4.2.1.45). Catalysed by CDP-glucose 4,6-dehydratase: rfbG (FHQ07_05695).
3. CDP-4-dehydro-6-deoxy-D-glucose <=> CDP-4-dehydro-3,6-dideoxy-D-glucose. Reaction R03391 or R03392. No gene is listed for this step.
4. CDP-4-dehydro-3,6-dideoxy-D-glucose <=> CDP-abequose. Reaction R08711. No gene is listed for this step.

Reaction sequence 80 (genes listed for only part of it)
1. UDP-N-acetyl-alpha-D-glucosamine <=> UDP-N-acetyl-2-amino-2-deoxy-D-glucuronate. UDP-N-acetyl-alpha-D-glucosamine + 2 NAD+ + H2O <=> UDP-N-acetyl-2-amino-2-deoxy-D-glucuronate + 2 NADH + 2 H+ (R00421, EC 1.1.1.136). Catalysed by UDP-N-acetyl-D-glucosamine/UDP-N-acetyl-D-galactosamine dehydrogenase: tviB (FHQ07_00230).
2. UDP-N-acetyl-2-amino-2-deoxy-D-glucuronate <=> UDP-N-acetyl-D-galactosaminuronic acid. Reaction R08706. No gene is listed for this step.
3. From the substrate of step 1: UDP-N-acetyl-alpha-D-glucosamine <=> UDP-N-acetyl-D-galactosamine. Reaction R00418. No gene is listed for this step.
4. UDP-N-acetyl-D-galactosamine <=> UDP-N-acetyl-D-galactosaminuronic acid. UDP-N-acetyl-D-galactosamine + 2 NAD+ + H2O <=> UDP-N-acetyl-D-galactosaminuronic acid + 2 NADH + 2 H+ (R06894, EC 1.1.1.-). Catalysed by UDP-N-acetyl-D-glucosamine/UDP-N-acetyl-D-galactosamine dehydrogenase: tviB.

Reaction sequence 81 (genes listed for only part of it)
1. GDP-mannose <=> GDP-4-dehydro-6-deoxy-D-mannose. Reaction R00888. No gene is listed for this step.
2. GDP-4-dehydro-6-deoxy-D-mannose <=> GDP-6-deoxy-D-mannose. GDP-6-deoxy-D-mannose + NAD+ <=> GDP-4-dehydro-6-deoxy-D-mannose + NADH + H+ (R03397, EC 1.1.1.281). Catalysed by GDP-4-dehydro-6-deoxy-D-mannose reductase: FHQ07_06210. Alternatively: GDP-6-deoxy-D-mannose + NADP+ <=> GDP-4-dehydro-6-deoxy-D-mannose + NADPH + H+ (R03399, EC 1.1.1.281). Catalysed by GDP-4-dehydro-6-deoxy-D-mannose reductase: FHQ07_06210.

Further reactions
* 3-Oxopropanoate <=> 3-Hydroxypropanoate. 3-Hydroxypropanoate + NADP+ <=> 3-Oxopropanoate + NADPH + H+ (R09289, EC 1.1.1.-). Catalysed by 3-hydroxypropanoate dehydrogenase: FHQ07_10620.
* 3-Hydroxypropionyl-CoA <=> Propenoyl-CoA. 3-Hydroxypropionyl-CoA <=> Propenoyl-CoA + H2O (R03045, EC 4.2.1.17). Catalysed by 3-hydroxyacyl-CoA dehydrogenase / enoyl-CoA hydratase / 3-hydroxybutyryl-CoA epimerase: FHQ07_03080.
* Propenoyl-CoA <=> Propanoyl-CoA. Propanoyl-CoA + NADP+ <=> Propenoyl-CoA + NADPH + H+ (R00919, EC 1.3.1.-). Catalysed by acrylyl-CoA reductase (NADPH): FHQ07_01450.
* 2-Hydroxymuconate semialdehyde <=> 2-Hydroxymuconate. 2-Hydroxymuconate semialdehyde + NAD+ + H2O <=> 2-Hydroxymuconate + NADH + H+ (R02762, EC 1.2.1.85). Catalysed by aminomuconate-semialdehyde/2-hydroxymuconate-6-semialdehyde dehydrogenase: FHQ07_01245.
* 2-Hydroxy-5-methyl-cis,cis-muconic semialdehyde <=> 2-Hydroxy-5-methyl-cis,cis-muconate. 2-Hydroxy-5-methyl-cis,cis-muconic semialdehyde + NAD+ + H2O <=> 2-Hydroxy-5-methyl-cis,cis-muconate + NADH + H+ (R05353, EC 1.2.1.85). Catalysed by aminomuconate-semialdehyde/2-hydroxymuconate-6-semialdehyde dehydrogenase: FHQ07_01245.
* 3-Oxo-OPC8-CoA <=> OPC6-CoA. OPC6-CoA + Acetyl-CoA <=> CoA + 3-Oxo-OPC8-CoA (R07891, EC 2.3.1.16). Catalysed by acetyl-CoA acyltransferase: FHQ07_00640.
* 3-Oxo-OPC6-CoA <=> OPC4-CoA. OPC4-CoA + Acetyl-CoA <=> CoA + 3-Oxo-OPC6-CoA (R07895, EC 2.3.1.16). Catalysed by acetyl-CoA acyltransferase: FHQ07_00640.
* 3-Oxo-OPC4-CoA <=> (+)-7-Isojasmonic acid CoA. (+)-7-Isojasmonic acid CoA + Acetyl-CoA <=> CoA + 3-Oxo-OPC4-CoA (R07899, EC 2.3.1.16). Catalysed by acetyl-CoA acyltransferase: FHQ07_00640.
* Acetoacetyl-CoA <=> (R)-3-Hydroxybutanoyl-CoA. (R)-3-Hydroxybutanoyl-CoA + NADP+ <=> Acetoacetyl-CoA + NADPH + H+ (R01977, EC 1.1.1.36). Catalysed by acetoacetyl-CoA reductase: phbB (FHQ07_02685).
* 2-Oxoglutarate <=> L-Glutamate. L-Glutamate + NADP+ + H2O <=> 2-Oxoglutarate + Ammonia + NADPH + H+ (R00248, EC 1.4.1.13). Catalysed by glutamate synthase (NADPH) large chain: gltB (FHQ07_08140); glutamate synthase (NADPH) small chain: FHQ07_08145.
* Glutaryl-CoA <=> Crotonoyl-CoA. Glutaryl-CoA + Electron-transferring flavoprotein <=> Crotonoyl-CoA + Reduced electron-transferring flavoprotein + CO2 (R02488, EC 1.3.8.6). Catalysed by glutaryl-CoA dehydrogenase: FHQ07_00025.
* 1,4-Dihydroxy-2-naphthoyl-CoA <=> 1,4-Dihydroxy-2-naphthoate. 1,4-Dihydroxy-2-naphthoyl-CoA + H2O <=> 1,4-Dihydroxy-2-naphthoate + CoA (R07262, EC 3.1.2.28). Catalysed by 1,4-dihydroxy-2-naphthoyl-CoA hydrolase: FHQ07_08225.
* L-2-Aminoadipate 6-semialdehyde <=> L-2-Aminoadipate (R13037). Catalysed by L-aminoadipate-semialdehyde dehydrogenase: FHQ07_02890.
* D-Ribulose 1,5-bisphosphate <=> 2-Phosphoglycolate + 3-Phospho-D-glycerate. D-Ribulose 1,5-bisphosphate + Oxygen <=> 3-Phospho-D-glycerate + 2-Phosphoglycolate (R03140, EC 4.1.1.39). Catalysed by ribulose-bisphosphate carboxylase large chain: FHQ07_10580.
* Demethylmenaquinol <=> Menaquinol. Demethylmenaquinol + S-Adenosyl-L-methionine <=> Menaquinol + S-Adenosyl-L-homocysteine (R09736, EC 2.1.1.163). Catalysed by demethylmenaquinone methyltransferase / 2-methoxy-6-polyprenyl-1,4-benzoquinol methylase: FHQ07_07265, ubiE.
* Cob(II)yrinate a,c diamide <=> Adenosyl cobyrinate a,c diamide. 2 ATP + 2 Cob(II)yrinate a,c diamide + [Reduced NADPH---hemoprotein reductase] <=> 2 Triphosphate + 2 Adenosyl cobyrinate a,c diamide + [Oxidized NADPH---hemoprotein reductase] (R12184, EC 2.5.1.17). Catalysed by cob(I)alamin adenosyltransferase: FHQ07_05230.
* trans-Cinnamate <=> cis-3-(3-Carboxyethenyl)-3,5-cyclohexadiene-1,2-diol. trans-Cinnamate + Oxygen + NADH + H+ <=> cis-3-(3-Carboxyethenyl)-3,5-cyclohexadiene-1,2-diol + NAD+ (R06783, EC 1.14.12.19). Catalysed by 3-phenylpropionate/trans-cinnamate dioxygenase ferredoxin component: FHQ07_11950.
* 5-Carboxy-2-pentenoyl-CoA <=> (3S)-3-Hydroxyadipyl-CoA. 5-Carboxy-2-pentenoyl-CoA + H2O <=> (3S)-3-Hydroxyadipyl-CoA (R06942, EC 4.2.1.17). Catalysed by 3-hydroxyacyl-CoA dehydrogenase / enoyl-CoA hydratase / 3-hydroxybutyryl-CoA epimerase: FHQ07_03080.
* (3S)-3-Hydroxyadipyl-CoA <=> 3-Oxoadipyl-CoA. (3S)-3-Hydroxyadipyl-CoA + NAD+ <=> 3-Oxoadipyl-CoA + NADH + H+ (R06941, EC 1.1.1.35). Catalysed by 3-hydroxyacyl-CoA dehydrogenase / enoyl-CoA hydratase / 3-hydroxybutyryl-CoA epimerase: FHQ07_03080.
* 3-Oxoadipyl-CoA <=> Succinyl-CoA. Succinyl-CoA + Acetyl-CoA <=> CoA + 3-Oxoadipyl-CoA (R00829, EC 2.3.1.16). Catalysed by acetyl-CoA acyltransferase: FHQ07_00640.
* 3,4-Dihydroxy-L-phenylalanine <=> 4,5-seco-Dopa. 3,4-Dihydroxy-L-phenylalanine + Oxygen <=> 4,5-seco-Dopa (R08836, EC 1.13.11.-). Catalysed by 4,5-DOPA dioxygenase extradiol: ygiD (FHQ07_10445).
* Coproporphyrin III <=> Fe-coproporphyrin III. Fe-coproporphyrin III + 2 H+ <=> Coproporphyrin III + Fe2+ (R11329, EC 4.99.1.9). Catalysed by protoporphyrin/coproporphyrin ferrochelatase: FHQ07_08925.
* Oxaloacetate <=> L-Aspartate. L-Aspartate + 2-Oxoglutarate <=> Oxaloacetate + L-Glutamate (R00355, EC 2.6.1.1). Catalysed by aspartate aminotransferase: FHQ07_04675.
* Pyruvate <=> L-Alanine. L-Alanine + 2-Oxoglutarate <=> Pyruvate + L-Glutamate (R00258, EC 2.6.1.2). Catalysed by alanine-synthesizing transaminase: FHQ07_09905.
* Anthraniloyl-CoA <=> 2-Methylquinolin-4-ol. Anthraniloyl-CoA + 2 Malonyl-CoA <=> 2-Methylquinolin-4-ol + 3 CO2 + 3 CoA (R12049, EC 2.3.1.-). Catalysed by acyl carrier protein: acpP (FHQ07_03120).
* Indoleglycerol phosphate <=> Indole. Indoleglycerol phosphate <=> Indole + D-Glyceraldehyde 3-phosphate (R02340, EC 4.2.1.20). Catalysed by tryptophan synthase alpha chain: FHQ07_14045; tryptophan synthase beta chain: trpB.
* Acetate <=> Acetyl-CoA. ATP + Acetate + CoA <=> AMP + Diphosphate + Acetyl-CoA (R00235, EC 6.2.1.1). Catalysed by acetyl-CoA synthetase: acs (FHQ07_09045).
* 5,10-Methylenetetrahydrofolate <=> 5-Methyltetrahydrofolate. 5-Methyltetrahydrofolate + NAD+ <=> 5,10-Methylenetetrahydrofolate + NADH + H+ (R07168, EC 1.5.1.54). Catalysed by methylenetetrahydrofolate reductase (NADH): metF (FHQ07_11350).
* Thiamin monophosphate <=> Thiamine. Thiamin monophosphate + H2O <=> Thiamine + Orthophosphate (R02135, EC 3.1.3.1, 3.1.3.100). Catalysed by alkaline phosphatase: FHQ07_04260; ribosome biogenesis GTPase / thiamine phosphate phosphatase: rsgA (FHQ07_09910).
* Isocitrate <=> Glyoxylate. Isocitrate <=> Succinate + Glyoxylate (R00479, EC 4.1.3.1). Catalysed by isocitrate/methylisocitrate lyase: aceA.
* L-Threonine <=> 2-Oxobutanoate. L-Threonine <=> 2-Oxobutanoate + Ammonia (R00996, EC 4.3.1.19). Catalysed by threonine dehydratase: FHQ07_08820, FHQ07_10710.
* (Gal)1 (GlcNAc)2 (S)1 <=> (Gal)1 (GlcNAc)1 (S)1. G13074 + H2O <=> G01391 + N-Acetyl-D-glucosamine (R07809, EC 3.2.1.52). Catalysed by hexosaminidase: FHQ07_09735.
* (Gal)1 (GlcNAc)2 (S)2 <=> (Gal)1 (GlcNAc)1 (S)1. G13073 + H2O <=> G01391 + N-Acetyl-D-glucosamine 6-sulfate (R07810, EC 3.2.1.52). Catalysed by hexosaminidase: FHQ07_09735.
* 7,8-Dihydroneopterin 3'-triphosphate <=> 6-Pyruvoyltetrahydropterin. 7,8-Dihydroneopterin 3'-triphosphate <=> 6-Pyruvoyltetrahydropterin + Triphosphate (R04286, EC 4.2.3.12). Catalysed by 6-pyruvoyltetrahydropterin/6-carboxytetrahydropterin synthase: queD.
* Ammonia <=> L-Glutamine. ATP + L-Glutamate + Ammonia <=> ADP + Orthophosphate + L-Glutamine (R00253, EC 6.3.1.2). Catalysed by glutamine synthetase: glnA (FHQ07_08190).
* (2R)-3-Sulfolactate <=> 3-Sulfopyruvate. (2R)-3-Sulfolactate + NAD+ <=> 3-Sulfopyruvate + NADH + H+ (R07136, EC 1.1.1.37). Catalysed by malate dehydrogenase: FHQ07_04670.
* N-Acetylornithine <=> L-Ornithine. N-Acetylornithine + H2O <=> Acetate + L-Ornithine (R00669, EC 3.5.1.16). Catalysed by acetylornithine deacetylase: FHQ07_02585.
* L-Arginine <=> L-Ornithine + Urea. L-Arginine + H2O <=> L-Ornithine + Urea (R00551, EC 3.5.3.1). Catalysed by arginase: rocF (FHQ07_06870).
* Sedoheptulose 7-phosphate <=> D-glycero-beta-D-manno-Heptose 7-phosphate (R05645, EC 5.3.1.28). Catalysed by D-sedoheptulose 7-phosphate isomerase: FHQ07_06200.
* D-glycero-beta-D-manno-Heptose 1,7-bisphosphate <=> D-glycero-beta-D-manno-Heptose 1-phosphate. D-glycero-beta-D-manno-Heptose 1,7-bisphosphate + H2O <=> D-glycero-beta-D-manno-Heptose 1-phosphate + Orthophosphate (R05647, EC 3.1.3.82). Catalysed by D-glycero-D-manno-heptose 1,7-bisphosphate phosphatase: FHQ07_06190.
* Acetoacetate <=> (R)-3-Hydroxybutanoate. (R)-3-Hydroxybutanoate + NAD+ <=> Acetoacetate + NADH + H+ (R01361, EC 1.1.1.30). Catalysed by 3-hydroxybutyrate dehydrogenase: FHQ07_01750.
* L-Serine <=> Pyruvate. L-Serine <=> Pyruvate + Ammonia (R00220, EC 4.3.1.17, 4.3.1.19). Catalysed by L-serine dehydratase: FHQ07_11645; threonine dehydratase: FHQ07_08820, FHQ07_10710.
* 8-Amino-7-(carboxyamino)nonanoate <=> Dethiobiotin. 8-Amino-7-(carboxyamino)nonanoate + ATP <=> Dethiobiotin + ADP + Orthophosphate (R12934, EC 6.3.3.3). Catalysed by dethiobiotin synthetase: bioD.
* Decaprenol phosphate + UDP-N-acetyl-D-glucosamine <=> GlcNAc-pyrophosphoryldecaprenol. UDP-N-acetyl-D-glucosamine + Decaprenol phosphate <=> UMP + GlcNAc-pyrophosphoryldecaprenol (R12075, EC 2.7.8.35). Catalysed by UDP-GlcNAc:undecaprenyl-phosphate/decaprenyl-phosphate GlcNAc-1-phosphate transferase: FHQ07_00345, FHQ07_00380.
* S-Adenosyl-L-homocysteine <=> L-Homocysteine. S-Adenosyl-L-homocysteine + H2O <=> Adenosine + L-Homocysteine (R00192, EC 3.13.2.1). Catalysed by adenosylhomocysteinase: FHQ07_11360.
* 1D-myo-Inositol 3-phosphate <=> myo-Inositol. 1D-myo-Inositol 3-phosphate + H2O <=> myo-Inositol + Orthophosphate (R01187, EC 3.1.3.25). Catalysed by myo-inositol-1(or 4)-monophosphatase: FHQ07_12355.
* L-Arginine <=> Agmatine. L-Arginine <=> Agmatine + CO2 (R00566, EC 4.1.1.19). Catalysed by arginine decarboxylase: speA (FHQ07_09450).
* N-Acetylputrescine <=> N4-Acetylaminobutanal. N-Acetylputrescine + H2O + Oxygen <=> N4-Acetylaminobutanal + Ammonia + Hydrogen peroxide (R04025, EC 1.4.3.4). Catalysed by monoamine oxidase: FHQ07_10600.
* (S)-Malate <=> Pyruvate + CO2. (S)-Malate + NADP+ <=> Pyruvate + CO2 + NADPH + H+ (R00216, EC 1.1.1.40). Catalysed by malate dehydrogenase (oxaloacetate-decarboxylating)(NADP+): FHQ07_09930.
* UDP-alpha-D-galactose <=> UDP-glucose. UDP-glucose <=> UDP-alpha-D-galactose (R00291, EC 5.1.3.2). Catalysed by UDP-glucose 4-epimerase: galE (FHQ07_07840).
* sn-Glycerol 3-phosphate <=> 1-Acyl-sn-glycerol 3-phosphate. sn-Glycerol 3-phosphate + Acyl-CoA <=> 1-Acyl-sn-glycerol 3-phosphate + CoA (R00851, EC 2.3.1.15). Catalysed by glycerol-3-phosphate O-acyltransferase: plsB (FHQ07_08970).
* 1,2-Diacyl-sn-glycerol <=> Triacylglycerol. Triacylglycerol + CoA <=> 1,2-Diacyl-sn-glycerol + Acyl-CoA (R02251, EC 2.3.1.20). Catalysed by wax synthase / diacylglycerol O-acyltransferase: FHQ07_01190.
* (S)-1-Pyrroline-5-carboxylate <=> L-Proline. L-Proline + NAD+ <=> (S)-1-Pyrroline-5-carboxylate + NADH + H+ (R01248, EC 1.5.1.2). Catalysed by pyrroline-5-carboxylate reductase: FHQ07_11720.
* 3-(Methylthio)propanoyl-CoA <=> 3-(Methylthio)acryloyl-CoA. 3-(Methylthio)propanoyl-CoA + Acceptor <=> 3-(Methylthio)acryloyl-CoA + Reduced acceptor (R11130, EC 1.3.99.41). Catalysed by 3-(methylsulfanyl)propanoyl-CoA dehydrogenase: FHQ07_12235.
* Prephenate <=> Phenylpyruvate. Prephenate <=> Phenylpyruvate + H2O + CO2 (R01373, EC 4.2.1.51). Catalysed by chorismate mutase / prephenate dehydratase: pheA.
* Phenylpyruvate <=> L-Phenylalanine. L-Phenylalanine + 2-Oxoglutarate <=> Phenylpyruvate + L-Glutamate (R00694, EC 2.6.1.1, 2.6.1.9). Catalysed by aspartate aminotransferase: FHQ07_04675; histidinol-phosphate aminotransferase: FHQ07_00460, FHQ07_02720.
* L-Arogenate <=> L-Phenylalanine. L-Arogenate <=> L-Phenylalanine + H2O + CO2 (R00691, EC 4.2.1.51). Catalysed by chorismate mutase / prephenate dehydratase: pheA.
* O-Acetyl-L-serine + Hydrogen sulfide <=> L-Cysteine. O-Acetyl-L-serine + Hydrogen sulfide <=> L-Cysteine + Acetate (R00897, EC 2.5.1.47). Catalysed by cysteine synthase: cysK (FHQ07_11890), FHQ07_13180.
* Nitrate <=> Nitrite. Nitrate + Hydroquinone <=> Nitrite + Quinone + H2O (R09497, EC 1.7.5.1). Catalysed by nitrate reductase / nitrite oxidoreductase, alpha subunit: FHQ07_07000; nitrate reductase / nitrite oxidoreductase, beta subunit: narH; nitrate reductase gamma subunit: narI.
* Starch <=> D-Glucose 1-phosphate. Starch + Orthophosphate <=> Amylose + D-Glucose 1-phosphate (R02111, EC 2.4.1.1). Catalysed by pullulanase: pulA (FHQ07_13675).
* D-Glucose 1-phosphate <=> D-Glucose 6-phosphate (R08639, EC 5.4.2.2). Catalysed by phosphomannomutase / phosphoglucomutase: FHQ07_09495.
* Hexadecanoic acid <=> Palmitoyl-CoA. ATP + Hexadecanoic acid + CoA <=> AMP + Palmitoyl-CoA + Diphosphate (R01280, EC 6.2.1.3). Catalysed by long-chain-fatty-acid---CoA ligase: FHQ07_00935.
* Ubiquinone + NADH + H+ => Ubiquinol + NAD+. Ubiquinone + NADH + H+ + 4 H+ <=> Ubiquinol + NAD+ + 4 H+ (R11945, EC 7.1.1.2). Catalysed by NADH-quinone oxidoreductase subunit E: nuoE (FHQ07_01910); NADH-quinone oxidoreductase subunit F: nuoF (FHQ07_01905); NADH-quinone oxidoreductase subunit G: nuoG (FHQ07_01900); NADH-quinone oxidoreductase subunit H: nuoH (FHQ07_01895); NADH-quinone oxidoreductase subunit I: nuoI (FHQ07_01890); NADH-quinone oxidoreductase subunit J: FHQ07_01885; NADH-quinone oxidoreductase subunit K: nuoK (FHQ07_01880); NADH-quinone oxidoreductase subunit L: nuoL (FHQ07_01875); NADH-quinone oxidoreductase subunit M: FHQ07_01870; NADH-quinone oxidoreductase subunit N: nuoN (FHQ07_01865).
* D-Ribose 5-phosphate <=> 5-Phospho-alpha-D-ribose 1-diphosphate. ATP + D-Ribose 5-phosphate <=> AMP + 5-Phospho-alpha-D-ribose 1-diphosphate (R01049, EC 2.7.6.1). Catalysed by ribose-phosphate pyrophosphokinase: FHQ07_04965.
* 2-Oxoadipate <=> Glutaryl-CoA. 2-Oxoadipate + CoA + NAD+ <=> Glutaryl-CoA + CO2 + NADH + H+ (R01933, EC 1.2.1.-). Catalysed by dihydrolipoyl dehydrogenase: lpdA; 2-oxoglutarate dehydrogenase E2 component (dihydrolipoamide succinyltransferase): sucB.
* Malonyl-[acyl-carrier protein] + Hexadecanoyl-[acp] <=> 3-Oxostearoyl-[acp]. Hexadecanoyl-[acp] + Malonyl-[acyl-carrier protein] <=> 3-Oxostearoyl-[acp] + Acyl-carrier protein + CO2 (R07762, EC 2.3.1.179, 2.3.1.41). Catalysed by 3-oxoacyl-[acyl-carrier-protein] synthase I: fabB; 3-oxoacyl-[acyl-carrier-protein] synthase II: fabF.
* 3-Oxostearoyl-[acp] <=> (3R)-3-Hydroxyoctadecanoyl-[acyl-carrier protein]. 3-Oxostearoyl-[acp] + NADPH + H+ <=> (3R)-3-Hydroxyoctadecanoyl-[acyl-carrier protein] + NADP+ (R07763, EC 1.1.1.100). Catalysed by 3-oxoacyl-[acyl-carrier protein] reductase: FHQ07_01240, fabG.
* (3R)-3-Hydroxyoctadecanoyl-[acyl-carrier protein] <=> (2E)-Octadecenoyl-[acp]. (3R)-3-Hydroxyoctadecanoyl-[acyl-carrier protein] <=> (2E)-Octadecenoyl-[acp] + H2O (R07764, EC 2.3.1.-, 4.2.1.-). Catalysed by 3-hydroxyacyl-[acyl-carrier-protein] dehydratase: fabZ.
* (2E)-Octadecenoyl-[acp] <=> Octadecanoyl-[acyl-carrier protein]. (2E)-Octadecenoyl-[acp] + NADH + H+ <=> Octadecanoyl-[acyl-carrier protein] + NAD+ (R07765, EC 1.3.1.9). Catalysed by enoyl-[acyl-carrier protein] reductase I: FHQ07_03290.
* Retinol <=> Retinal. Retinol + NAD+ <=> Retinal + NADH + H+ (R02124, EC 1.1.1.1). Catalysed by S-(hydroxymethyl)glutathione dehydrogenase / alcohol dehydrogenase: FHQ07_09845.
* CoA <=> Acyl-carrier protein. CoA + Apo-[acyl-carrier protein] <=> Adenosine 3',5'-bisphosphate + Acyl-carrier protein (R01625, EC 2.7.8.-). Catalysed by 4'-phosphopantetheinyl transferase: FHQ07_00810.
* Acyl-carrier protein <=> Pantetheine 4'-phosphate. Acyl-carrier protein + H2O <=> Pantetheine 4'-phosphate + Apo-[acyl-carrier protein] (R01623, EC 3.1.4.14). Catalysed by acyl carrier protein phosphodiesterase: FHQ07_09980.
* Pantetheine 4'-phosphate <=> Dephospho-CoA. Dephospho-CoA + H2O <=> Pantetheine 4'-phosphate + AMP (R03036, EC 3.6.1.9). Catalysed by nucleoside triphosphate diphosphatase: mazG (FHQ07_05360).
* (S)-3-Hydroxybutanoyl-CoA <=> (R)-3-Hydroxybutanoyl-CoA (R03276, EC 5.1.2.3). Catalysed by 3-hydroxyacyl-CoA dehydrogenase / enoyl-CoA hydratase / 3-hydroxybutyryl-CoA epimerase: FHQ07_03080.
* (R)-3-Hydroxybutanoyl-CoA <=> Poly-beta-hydroxybutyrate. n (R)-3-Hydroxybutanoyl-CoA <=> Poly-beta-hydroxybutyrate + n CoA (R04254, EC 2.3.1.304). Catalysed by poly[(R)-3-hydroxyalkanoate] polymerase subunit PhaC: phaC (FHQ07_01730); poly[(R)-3-hydroxyalkanoate] polymerase subunit PhaE: phaE (FHQ07_01735).
* Poly-beta-hydroxybutyrate <=> (R)-3-((R)-3-Hydroxybutanoyloxy)butanoate. Poly-beta-hydroxybutyrate + H2O <=> Poly[(R)-3-hydroxybutanoate]x + (R)-3-((R)-3-Hydroxybutanoyloxy)butanoate (R05118, EC 3.1.1.75). Catalysed by poly(3-hydroxybutyrate) depolymerase: FHQ07_04275.
* (R)-3-((R)-3-Hydroxybutanoyloxy)butanoate <=> (R)-3-Hydroxybutanoate. (R)-3-((R)-3-Hydroxybutanoyloxy)butanoate + H2O <=> 2 (R)-3-Hydroxybutanoate (R00048, EC 3.1.1.22). Catalysed by hydroxybutyrate-dimer hydrolase: FHQ07_01745.
* Propanoyl-CoA <=> 2-Methylacetoacetyl-CoA. Propanoyl-CoA + Acetyl-CoA <=> CoA + 2-Methylacetoacetyl-CoA (R00927, EC 2.3.1.16). Catalysed by acetyl-CoA acyltransferase: FHQ07_00640.
* Propanoyl-CoA <=> Enzyme N6-(S-propyldihydrolipoyl)lysine. Propanoyl-CoA + Enzyme N6-(dihydrolipoyl)lysine <=> CoA + Enzyme N6-(S-propyldihydrolipoyl)lysine (R10998, EC 2.3.1.168). Catalysed by 2-oxoisovalerate dehydrogenase E2 component (dihydrolipoyl transacylase): FHQ07_06830.
* 2,5-Dichloro-4-oxohex-2-enedioate <=> 2,5-Dichloro-carboxymethylenebut-2-en-4-olide. 2,5-Dichloro-carboxymethylenebut-2-en-4-olide + H2O <=> 2,5-Dichloro-4-oxohex-2-enedioate (R06835, EC 3.1.1.45). Catalysed by carboxymethylenebutenolidase: FHQ07_13945.
* L-Glutamate <=> L-Glutamine. L-Glutamine + H2O <=> L-Glutamate + Ammonia (R00256, EC 6.3.5.5). Catalysed by carbamoyl-phosphate synthase large subunit: carB; carbamoyl-phosphate synthase small subunit: carA.
* 2-Oxoglutaramate <=> 2-Oxoglutarate. 2-Oxoglutaramate + H2O <=> 2-Oxoglutarate + Ammonia (R00269, EC 3.5.1.3). Catalysed by omega-amidase: FHQ07_01620.
* 2-Oxoglutarate <=> L-Glutamate. 2 L-Glutamate + NADP+ <=> L-Glutamine + 2-Oxoglutarate + NADPH + H+ (R00114, EC 1.4.1.13). Catalysed by glutamate synthase (NADPH) large chain: gltB; glutamate synthase (NADPH) small chain: FHQ07_08145.
* L-Glutamate <=> (S)-1-Pyrroline-5-carboxylate. (S)-1-Pyrroline-5-carboxylate + NAD+ + 2 H2O <=> L-Glutamate + NADH + H+ (R00707, EC 1.2.1.88). Catalysed by RHH-type transcriptional regulator, proline utilization regulon repressor / proline dehydrogenase / delta 1-pyrroline-5-carboxylate dehydrogenase: putA.
* 2-Oxoglutarate <=> L-Glutamate. L-Glutamate + NAD+ + H2O <=> 2-Oxoglutarate + Ammonia + NADH + H+ (R00243, EC 1.4.1.2). Catalysed by glutamate dehydrogenase: FHQ07_01305.
* (4R)-4-Hydroxy-2-oxoglutarate <=> L-erythro-4-Hydroxyglutamate. L-erythro-4-Hydroxyglutamate + 2-Oxoglutarate <=> (4R)-4-Hydroxy-2-oxoglutarate + L-Glutamate (R05052, EC 2.6.1.1). Catalysed by aspartate aminotransferase: FHQ07_04675.
* L-erythro-4-Hydroxyglutamate <=> L-1-Pyrroline-3-hydroxy-5-carboxylate. L-1-Pyrroline-3-hydroxy-5-carboxylate + NAD+ + 2 H2O <=> L-erythro-4-Hydroxyglutamate + NADH + H+ (R04444, EC 1.2.1.88). Catalysed by RHH-type transcriptional regulator, proline utilization regulon repressor / proline dehydrogenase / delta 1-pyrroline-5-carboxylate dehydrogenase: putA.
* L-erythro-4-Hydroxyglutamate <=> L-1-Pyrroline-3-hydroxy-5-carboxylate. L-1-Pyrroline-3-hydroxy-5-carboxylate + NADP+ + 2 H2O <=> L-erythro-4-Hydroxyglutamate + NADPH + H+ (R04445, EC 1.2.1.88). Catalysed by RHH-type transcriptional regulator, proline utilization regulon repressor / proline dehydrogenase / delta 1-pyrroline-5-carboxylate dehydrogenase: putA.
* L-erythro-4-Hydroxyglutamate <=> L-4-Hydroxyglutamate semialdehyde. L-erythro-4-Hydroxyglutamate + NADH + H+ <=> L-4-Hydroxyglutamate semialdehyde + NAD+ + H2O (R05051, EC 1.2.1.88). Catalysed by RHH-type transcriptional regulator, proline utilization regulon repressor / proline dehydrogenase / delta 1-pyrroline-5-carboxylate dehydrogenase: putA.
* Glycine <=> L-2-Amino-3-oxobutanoic acid. Acetyl-CoA + Glycine <=> CoA + L-2-Amino-3-oxobutanoic acid (R00371, EC 2.3.1.29). Catalysed by glycine C-acetyltransferase: kbl (FHQ07_04620).
* L-Threonine <=> L-2-Amino-3-oxobutanoic acid. L-Threonine + NAD+ <=> L-2-Amino-3-oxobutanoic acid + NADH + H+ (R01465, EC 1.1.1.103). Catalysed by threonine 3-dehydrogenase: FHQ07_04615.
* Acetate <=> Acetyl adenylate. ATP + Acetate <=> Diphosphate + Acetyl adenylate (R00316, EC 6.2.1.1). Catalysed by acetyl-CoA synthetase: acs.
* Acetyl adenylate <=> Acetyl-CoA. Acetyl adenylate + CoA <=> AMP + Acetyl-CoA (R00236, EC 6.2.1.1). Catalysed by acetyl-CoA synthetase: acs.
* Acetyl phosphate <=> Acetate. Acetyl phosphate + H2O <=> Acetate + Orthophosphate (R00317, EC 3.6.1.7). Catalysed by acylphosphatase: FHQ07_05025.
* Pyruvate <=> Acetyl-CoA. Pyruvate + CoA + NAD+ <=> Acetyl-CoA + CO2 + NADH + H+ (R00209, EC 1.2.1.104). Catalysed by pyruvate dehydrogenase E1 component: aceE (FHQ07_09935); dihydrolipoyl dehydrogenase: lpdA; pyruvate dehydrogenase E2 component (dihydrolipoyllysine-residue acetyltransferase): FHQ07_10130.
* Pyruvate <=> L-Cysteine. L-Cysteine + H2O <=> Hydrogen sulfide + Pyruvate + Ammonia (R00782, EC 4.4.1.1). Catalysed by cystathionine gamma-lyase: FHQ07_06285.
* L-Cystine <=> Thiocysteine. L-Cystine + H2O <=> Pyruvate + Ammonia + Thiocysteine (R02408, EC 4.4.1.1). Catalysed by cystathionine gamma-lyase: FHQ07_06285.
* L-Cysteate <=> 3-Sulfopyruvate. L-Cysteate + 2-Oxoglutarate <=> 3-Sulfopyruvate + L-Glutamate (R02433, EC 2.6.1.1). Catalysed by aspartate aminotransferase: FHQ07_04675.
* D-Alanine <=> D-Alanyl-D-alanine. ATP + 2 D-Alanine <=> ADP + Orthophosphate + D-Alanyl-D-alanine (R01150, EC 6.3.2.4). Catalysed by D-alanine-D-alanine ligase: FHQ07_05810.
* Pyruvate <=> Mercaptopyruvate. Mercaptopyruvate + Thioredoxin <=> Hydrogen sulfide + Pyruvate + Thioredoxin disulfide (R03105, EC 2.8.1.2). Catalysed by thiosulfate/3-mercaptopyruvate sulfurtransferase: FHQ07_13425.
* 3-Sulfinylpyruvate <=> 3-Sulfino-L-alanine. 3-Sulfino-L-alanine + 2-Oxoglutarate <=> 3-Sulfinylpyruvate + L-Glutamate (R02619, EC 2.6.1.1). Catalysed by aspartate aminotransferase: FHQ07_04675.
* Mercaptopyruvate <=> L-Cysteine. L-Cysteine + 2-Oxoglutarate <=> Mercaptopyruvate + Glutamate (R00896, EC 2.6.1.1). Catalysed by aspartate aminotransferase: FHQ07_04675.
* Phosphoenolpyruvate <=> Pyruvate. Nucleoside triphosphate + Pyruvate <=> NDP + Phosphoenolpyruvate (R02320, EC 2.7.1.40). Catalysed by pyruvate kinase: pyk.
* Oxaloacetate <=> L-Aspartate. L-Aspartate + H2O + Oxygen <=> Oxaloacetate + Ammonia + Hydrogen peroxide (R00357, EC 1.4.3.16). Catalysed by L-aspartate oxidase: FHQ07_07090.
* 2-Oxoglutarate <=> Succinyl-CoA. 2-Oxoglutarate + CoA + NAD+ <=> Succinyl-CoA + CO2 + NADH + H+ (R08549, EC 1.2.1.105). Catalysed by 2-oxoglutarate dehydrogenase E1 component: FHQ07_01425; dihydrolipoyl dehydrogenase: lpdA; 2-oxoglutarate dehydrogenase E2 component (dihydrolipoamide succinyltransferase): sucB.
* 5'-Methylthioadenosine <=> 5'-S-Methyl-5'-thioinosine. 5'-Methylthioadenosine + H2O <=> 5'-S-Methyl-5'-thioinosine + Ammonia (R09660, EC 3.5.4.31). Catalysed by 5-methylthioadenosine/S-adenosylhomocysteine deaminase: FHQ07_02660.
* 5'-S-Methyl-5'-thioinosine <=> S-Methyl-5-thio-D-ribose 1-phosphate. 5'-S-Methyl-5'-thioinosine + Orthophosphate <=> Hypoxanthine + S-Methyl-5-thio-D-ribose 1-phosphate (R09668, EC 2.4.2.44). Catalysed by 5'-methylthioinosine phosphorylase: FHQ07_02995.
* 2-Methylpropanoyl-CoA <=> 2-Methylprop-2-enoyl-CoA. 2-Methylpropanoyl-CoA + Acceptor <=> 2-Methylprop-2-enoyl-CoA + Reduced acceptor (R02661, EC 1.3.8.7). Catalysed by acyl-CoA dehydrogenase: FHQ07_13740.

This pathway is Metabolic pathways - Thermomonas aquatica.
KEGG pathway thes01100
